AGORA2 Bacillus cereus VDM021: Phenylpropanoid biosynthesis
Organism: Bacillus cereus VDM021
4 reactions and 2 genes.

- Coniferaldehyde + H2O + NADP+ ⇌ Ferulate + 2 H+ + NADPH in the cytosol. Coniferyl aldehyde:NADP oxidoreductase, encoded by WP_016116495.1 or KOY_RS23480.
- Coniferaldehyde + H2O + NAD+ ⇌ Ferulate + 2 H+ + NADH in the cytosol. Coniferyl aldehyde:NAD oxidoreductase, encoded by WP_016116495.1 or KOY_RS23480.
- H2O + NADP+ + Sinapaldehyde ⇌ 2 H+ + NADPH + Sinapate in the cytosol. sinapoyl aldehyde:NADP oxidoreductase, encoded by WP_016116495.1 or KOY_RS23480.
- H2O + NAD+ + Sinapaldehyde ⇌ 2 H+ + NADH + Sinapate in the cytosol. sinapoyl aldehyde:NAD oxidoreductase, encoded by WP_016116495.1 or KOY_RS23480.